Escherichia_coli_Nissle_1917_SEED_model (chan-csu/modelEcnLggExoMetabolomes): Valine, leucine and isoleucine degradation
Organism: Escherichia coli Nissle 1917
3 reactions and 2 genes.
The model file names no subsystems; reactions are grouped by the subsystem or pathway that their identifiers have in BiGG, VMH, KEGG or MetaCyc, so a group may be only a fragment of its pathway.

1. (S)-3-Hydroxyisobutyryl-CoA hydro-lyase (rxn02949), EC 4.2.1.17
   H2O + Methacrylyl-CoA ⇌ (S)-3-Hydroxyisobutyryl-CoA  (cytosol)
   Genes: ECOLIN_RS22180
   Note: PROTEIN_ASSOCIATION:ECOLIN_RS22180

2. (2S,3S)-3-Hydroxy-2-methylbutanoyl-CoA hydro-liase (rxn02934), EC 4.2.1.17
   2-methyl-3-hydroxy-butyryl-CoA ⇌ H2O + Tiglyl-CoA  (cytosol)
   Genes: ECOLIN_RS22180
   Note: PROTEIN_ASSOCIATION:ECOLIN_RS22180

3. 3-Methylbutanoyl-CoA:(acceptor) 2,3-oxidoreductase (rxn02866), EC 1.3.8.4, 1.3.99.10, 1.3.99.3
   Flavin adenine dinucleotide reduced + Dimethylacryloyl-CoA → Flavin adenine dinucleotide oxidized + Isovaleryl-CoA  (cytosol)
   Genes: ECOLIN_RS24305
   Note: PROTEIN_ASSOCIATION:ECOLIN_RS24305